Lactobacillus reuteri strain 484_32 (Tjmoutinho/Lactobacillus): Exchange and demand reactions
Organism: Limosilactobacillus reuteri
96 reactions.

Boundary reactions, extracellular, both ways: H+; Adenosine; Urea; L-methionine R-oxide; Pb; Glycine; Deoxyuridine; Salicin; Cd2+; Inosine; GLUM; D-Fructose; H2O; L-Glutamate; Na+; Cytidine; Cu2+; Glycerol-3-phosphate; Thymidine; L-Arabinose; D-Mannitol; GLCN; NH3; L-Arginine; Ornithine; Fe2+; Maltose; Glycerol; Phosphate; L-Methionine; Deoxyadenosine; Zn2+; fe3; Uridine; D-Glucose; Deoxycytidine; Sucrose; Dulcose; D-Serine; GABA; L-Serine; Xylose; D-Methionine; N-Acetyl-D-glucosamine; L-Alanine; Ursin; Deoxyguanosine; XAN; Allantoin; Riboflavin; Deoxyinosine; Sorbitol; D-Alanine; Galactose; Cytosine; Mg; L-Malate; D-Mannose; Thiamin; L-Lysine; Mn2+; Co2+; L-Methionine S-oxide; Cl-; 2-Oxoglutarate; Hg2+; TRHL; HYXN; BIOT; O2; Uracil; L-Glutamine; K+; CELB; CO2; Dephospho-CoA; Spermidine; Chorismate; CoA; L-Histidine; 4-Hydroxybenzoate; Sulfate; L-Valine; ocdca; S-Ribosylhomocysteine; L-Isoleucine; Oxidized glutathione; L-Tryptophan; Ca2+; L-Tyrosine; Nicotinamide ribonucleotide; L-Leucine; L-Phenylalanine; Heme; Folate.
Boundary reactions, cytosol, both ways: Biomass.